Lactobacillus agilis strain UMNLA6 (Tjmoutinho/Lactobacillus): Pyruvate metabolism
Organism: Ligilactobacillus agilis
7 reactions and 9 genes.
The model file names no subsystems; reactions are grouped by the subsystem or pathway that their identifiers have in BiGG, VMH, KEGG or MetaCyc, so a group may be only a fragment of its pathway.

reaction | equation | compartment | EC | gene rule | PMID
rxn00146_c: (R)-Lactate:ferricytochrome-c 2-oxidoreductase | 2 Cytochrome c3+ + D-Lactate <-> Pyruvate + 2 H+ + 2 Cytochrome c2+ | cytosol | 1.1.2.4 | 1601_._7_._peg_._1204 or 1601_._7_._peg_._1381 | -
rxn00500_c: (R)-Lactate:NAD+ oxidoreductase | NAD + D-Lactate <-> NADH + Pyruvate + H+ | cytosol | 1.1.1.28 | (1601_._7_._peg_._1204 or 1601_._7_._peg_._1381) or (1601_._7_._peg_._1204 or 1601_._7_._peg_._1381) | -
rxn00145_c: (S)-Lactate:ferricytochrome-c 2-oxidoreductase | 2 Cytochrome c3+ + L-Lactate <-> Pyruvate + 2 H+ + 2 Cytochrome c2+ | cytosol | 1.1.2.3 | 1601_._7_._peg_._1027 or 1601_._7_._peg_._1400 | -
rxn00157_c: Acetyl-CoA:formate C-acetyltransferase | Acetyl-CoA + Formate <-> CoA + Pyruvate | cytosol | 2.3.1.54 | 1601_._7_._peg_._1163 or 1601_._7_._peg_._1162 | -
rxn00162_c: oxaloacetate carboxy-lyase (pyruvate-forming) | Oxaloacetate + H+ -> CO2 + Pyruvate | cytosol | 1.1.1.38, 1.1.1.40, 4.1.1.112 | 1601_._7_._peg_._860 | -
rxn00159_c: (S)-malate:NAD+ oxidoreductase (decarboxylating) | NAD + L-Malate -> NADH + CO2 + Pyruvate | cytosol | 1.1.1.38, 1.1.1.39 | 1601_._7_._peg_._1864 | -
rxn00542_c: (S)-lactate acetaldehyde-lyase (formate-forming) | L-Lactate <-> Formate + Acetaldehyde | cytosol | 4.1.2.36 | 1601_._7_._peg_._1273 | -

Genes: 1601_._7_._peg_._1204, 1601_._7_._peg_._1381, 1601_._7_._peg_._860, 1601_._7_._peg_._1027, 1601_._7_._peg_._1400, 1601_._7_._peg_._1864, 1601_._7_._peg_._1273, 1601_._7_._peg_._1163, 1601_._7_._peg_._1162